S17_minglc_871_04-11-2021 (andreas-wagner-uzh/community-assembly-2022), a genome-scale metabolic model of an organism or community that the file does not name: subsystems with one or two reactions
The model file names no subsystems; reactions are grouped by the subsystem or pathway that their identifiers have in BiGG, VMH, KEGG or MetaCyc, so a group may be only a fragment of its pathway.

oxalate biosynthesis
- H2O + Oxaloacetate <=> Acetate + oxa in the cytosol. Oxaloacetate acetylhydrolase, no gene assigned.

Carbon fixation pathways in prokaryotes
- (3S)-Citryl-CoA <=> Acetyl-CoA + Oxaloacetate in the cytosol. (3S)-Citryl-CoA oxaloacetate-lyase, no gene assigned.

L-arginine degradation XI
- urea + 2-Oxo-5-aminovalerate <=> H2O + 2-Oxo-5-guanidinopentanoate in the cytosol. rxn02327, no gene assigned.

phytyl diphosphate biosynthesis
- NADPH + H+ + Tetrahydrogeranylgeranyl diphosphate <=> NADP + Phytyl diphosphate in the cytosol. phytyl-diphosphate:NADP+ oxidoreductase, no gene assigned.

Toluene degradation
- H2O + NADP + p-Hydroxybenzaldehyde <=> NADPH + H+ + 4hbz in the cytosol. 4-Hydroxybenzaldehyde:NADP+ oxidoreductase, no gene assigned.

Propanoate metabolism
- NADP + CoA + 3-Oxopropanoate <=> NADPH + H+ + Malonyl-CoA in the cytosol. 3-Oxopropanoate:NADP+ oxidoreductase (decarboxylating,, no gene assigned.
- Pyruvate + Malonyl-CoA <=> Acetyl-CoA + Oxaloacetate in the cytosol. Malonyl-CoA:pyruvate carboxyltransferase, no gene assigned.

L-cysteine biosynthesis III (from L-homocysteine)
- (2R)-2-azaniumyl-4-{[(2R)-2-azaniumyl-2-carboxylatoethyl]sulfanyl}butanoate <=> L-Cysteine + 2-Aminobut-2-enoate in the cytosol. L-cystathionine cysteine-lyase, no gene assigned.

Caprolactam degradation
- 6-Oxohexanoate <=> H2O + Cyclohexan-1,2-dione in the cytosol. rxn03456, no gene assigned.
- NADH + H+ + Cyclohexan-1,2-dione => NAD + 2-Hydroxycyclohexan-1-one in the cytosol. trans-Cyclohexane-1,2-diol:NAD+ 1-oxidoreductase, no gene assigned.

L-tyrosine degradation IV (to 4-methylphenol)
- 4-Hydroxyphenylacetate <=> CO2 + 4crsol in the cytosol. 4-hydroxyphenylacetate carboxy-lyase, no gene assigned.

Chlorocyclohexane and chlorobenzene degradation
- 2-Chloro-5-oxo-2,5-dihydrofuran-2-acetate => Cl- + 4-Carboxymethylenebut-2-en-4-olide in the cytosol. rxn06711, no gene assigned.
- O2 + Quinol => 4-Hydroxymuconic semialdehyde in the cytosol. rxn03560, no gene assigned.

glycolysis V (Pyrococcus)
- ADP + D-Glucose <=> AMP + D-glucose-6-phosphate in the cytosol. ADP:D-glucose 6-phosphotransferase, no gene assigned.

Streptomycin biosynthesis
- dTDP-4-oxo-6-deoxy-D-glucose => dtdp4d6dm in the cytosol. dTDP-4-dehydro-6-deoxy-D-glucose 3,5-epimerase, no gene assigned.
- H2O + Inositol 3-phosphate => Phosphate + inost in the cytosol. 1D-myo-Inositol 3-phosphate phosphahydrolase, no gene assigned.

Riboflavin metabolism
- 3 H2O + GTP => PPi + for + 25drapp in the cytosol. GTP 7,8-8,9-dihydrolase (pyrophosphate-forming), no gene assigned.
- H2O + 25drapp => NH3 + 5apru in the cytosol. 2,5-Diamino-6-hydroxy-4-(5-phosphoribosylamino)-pyrimidine, no gene assigned.

Ubiquinone and other terpenoid-quinone biosynthesis
- H2O + 4-Hydroxybenzoyl-CoA => CoA + 4hbz in the cytosol. 4-Hydroxybenzoyl-CoA hydrolase, no gene assigned.

L-glutamate degradation V (via hydroxyglutarate)
- NAD + 2-Hydroxyglutarate <=> NADH + 2-Oxoglutarate + H+ in the cytosol. (S)-alpha-hydroxyglutarate dehydrogenase, no gene assigned.

Glycerophospholipid metabolism
- H2O + Acetylcholine => Acetate + chol in the cytosol. Acetylcholine aectylhydrolase, no gene assigned.
- O2 + Glycerol-3-phosphate <=> H2O2 + Glycerone-phosphate in the cytosol. sn-Glycerol-3-phosphate:oxygen 2-oxidoreductase, no gene assigned.

Chloroalkane and chloroalkene degradation
- H2O + 2 Formaldehyde <=> for + meoh in the cytosol. Formaldehyde:formaldehyde oxidoreductase, no gene assigned.

chlorogenic acid degradation
- H2O + Chlorogenate <=> quin + Caffeate in the cytosol. Chlorogenate hydroloase, no gene assigned.

glycine betaine biosynthesis IV (from glycine)
- S-Adenosyl-L-methionine + sarcs <=> S-Adenosyl-homocysteine + Dimethylglycine in the cytosol. S-adenosyl-L-methionine:sarcosine N-methyltransferase, no gene assigned.

Isoquinoline alkaloid biosynthesis
- NADH + O2 + H+ + tym => H2O + NAD + dopa in the cytosol. Monophenol,L-dopa:oxygen oxidoreductase, no gene assigned.

D-Glutamine and D-glutamate metabolism
- H2O + O2 + glu-D => NH3 + 2-Oxoglutarate + H2O2 in the cytosol. D-Glutamate(D-aspartate):oxygen oxidoreductase (deaminating), no gene assigned.

Fluorobenzoate degradation
- NADP + fru <=> NADPH + H+ + 5-Dehydro-D-fructose in the cytosol. D-Fructose:NADP+ 5-oxidoreductase, no gene assigned.

Phosphonate and phosphinate metabolism
- H2O + Phosphonoacetaldehyde => Phosphate + Acetaldehyde in the cytosol. 2-Phosphonoacetaldehyde phosphonohydrolase, no gene assigned.

Cyanoamino acid metabolism
- (Z)-Phenylacetaldehyde oxime => H2O + Benzyl cyanide in the cytosol. (Z)-phenylacetaldehyde-oxime hydro-lyase, no gene assigned.
- (S)-4-Hydroxymandelonitrile => H+ + HCN + p-Hydroxybenzaldehyde in the cytosol. 4-Hydroxymandelonitrile hydroxybenzaldehyde-lyase, no gene assigned.

conversion of succinate to propanoate
- Methylmalonyl-CoA <=> CO2 + Propionyl-CoA in the cytosol. Methylmalonyl-CoA carboxy-lyase, no gene assigned.

Citrate cycle (TCA cycle)
- NAD + icit <=> NADH + CO2 + 2-Oxoglutarate + H+ in the cytosol. Isocitrate:NAD+ oxidoreductase (decarboxylating), no gene assigned.

cyanurate degradation
- H2O + Cyanuric acid <=> CO2 + Biuret in the cytosol. cyanuric acid amidohydrolase, no gene assigned.

Thiamine metabolism
- H2O + O2 + Thiamine aldehyde => H2O2 + Thiamin acetic acid in the cytosol. Thiamin:oxygen 5-oxidoreductase, no gene assigned.
- ATP + thm => AMP + TPP in the cytosol. ATP:thiamin pyrophosphotransferase, no gene assigned.

L-valine degradation I
- NAD + CoA + 3mob <=> NADH + CO2 + H+ + Isobutyryl-CoA in the cytosol. 3-Methyl-2-oxobutanoate:NAD+ oxidoreductase, no gene assigned.

Fatty acid elongation
- NADPH + H+ + dd2coa => NADP + ddcacoa in the cytosol. trans-Dodec-2-enoyl-CoA reductase, no gene assigned.

L-proline biosynthesis II (from arginine)
- H2O + citr-L <=> CO2 + NH3 + Ornithine in the cytosol. L-Citrulline N5-carbamoyldihydrolase, no gene assigned.

Carbon fixation in photosynthetic organisms
- D-fructose-6-phosphate + Glyceraldehyde3-phosphate => D-Xylulose5-phosphate + D-Erythrose4-phosphate in the cytosol. D-Fructose 6-phosphate:D-glyceraldehyde-3-phosphate glycolaldehyde, no gene assigned.
- H2O + s17bp => Phosphate + s7p in the cytosol. Sedoheptulose 1,7-bisphosphate 1-phosphohydrolase, no gene assigned.

Polycyclic aromatic hydrocarbon degradation
- H2O + cis-2'-Carboxybenzalpyruvate => Pyruvate + o-Formylbenzoic acid in the cytosol. (3Z)-4-(2-carboxyphenyl)-2-oxobut-3-enoate 2-formylbenzoate-lyase, no gene assigned.

2'-deoxymugineic acid phytosiderophore biosynthesis
- NADP + 2'-Deoxymugineic acid <=> NADPH + H+ + 3''-Deamino-3''-oxonicotianamine in the cytosol. 2'-deoxymugineic acid:NADP+ 3''-oxidoreductase, no gene assigned.
- NAD + 2'-Deoxymugineic acid <=> NADH + H+ + 3''-Deamino-3''-oxonicotianamine in the cytosol. 2'-deoxymugineic acid:NAD+ 3''-oxidoreductase, no gene assigned.

Starch and sucrose metabolism
- H2O + ADPglucose => AMP + Glucose-1-phosphate in the cytosol. ADPglucose sugarphosphohydrolase, no gene assigned.

adenosylcobalamin biosynthesis II (aerobic)
- S-Adenosyl-L-methionine + Precorrin 1 <=> S-Adenosyl-homocysteine + dscl in the cytosol. S-adenosyl-L-methionine:precorrin-1 C-methyltransferase, no gene assigned.

aurone biosynthesis
- O2 + 2 Eriodictyol chalcone <=> 2 H2O + 2 Aureusidin in the cytosol. 2',3,4,4',6'-pentahydroxychalcone:oxygen oxidoreductase, no gene assigned.

Spodoptera littoralis pheromone biosynthesis
- NADPH + O2 + H+ + tdcoa <=> 2 H2O + NADP + (11Z)-Tetradecenoyl-CoA in the cytosol. n-tetradecanoyl-CoA,NADPH:O2 oxidoreductase [11-(Z) desaturating], no gene assigned.

4-chlorocatechol degradation
- 3-Chloro-cis,cis-muconate <=> Cl- + 4-Carboxymethylenebut-2-en-4-olide in the cytosol. rxn06910, no gene assigned.

Glycerolipid metabolism
- NADP + glyc <=> NADPH + H+ + dha in the cytosol. Glycerol:NADP+ 2-oxidoreductase, no gene assigned.

Primary bile acid biosynthesis
- H2O + Chenodeoxyglycocholate => Glycine + Chenodeoxycholate in the cytosol. Glycochenodeoxycholate amidohydrolase, no gene assigned.

D-Alanine metabolism
- 2-Oxoglutarate + D-Alanine <=> Pyruvate + glu-D in the cytosol. D-Alanine:2-oxoglutarate aminotransferase, no gene assigned.

Polyketide sugar unit biosynthesis
- NADPH + H+ + dTDP 1-ester with (6R)-5,6-dihydro-4-hydroxy-6-methyl-5-oxo-2H-pyran => NADP + dTDP-4-oxo-2,6-dideoxy-alpha-D-glucose in the cytosol. rxn04292, no gene assigned.

Taurine and hypotaurine metabolism
- 2-Oxoglutarate + taur <=> L-Glutamate + Sulfoacetaldehyde in the cytosol. Taurine:2-oxoglutarate aminotransferase, no gene assigned.

Tropane, piperidine and pyridine alkaloid biosynthesis
- L-Pipecolate => 2 H+ + delta1-Piperideine-6-L-carboxylate in the cytosol. rxn12064, no gene assigned.

Xylene degradation
- 2-Hydroxy-5-methyl-cis,cis-muconate => 2-Oxo-5-methyl-cis-muconate in the cytosol. 2-Hydroxy-5-methyl-cis,cis-muconate 2-Oxo-5-methyl-cis-muconate, no gene assigned.

Biosynthesis of unsaturated fatty acids
- Malonyl-CoA + Palmitoyl-CoA => CoA + CO2 + 3oodcoa in the cytosol. rxn07572, no gene assigned.

Sulfur metabolism
- APS + fadh2 => FAD + AMP + Sulfite in the cytosol. AMP,sulfite:(FAD) oxidoreductase, no gene assigned.
- H2O + O2 + MTTL <=> H2O2 + Formaldehyde + H2S in the cytosol. Methanethiol:oxygen oxidoreductase, no gene assigned.

mannitol degradation II
- NAD + mnl <=> NADH + H+ + man in the cytosol. mannitol:NAD+ 1-oxidoreductase, no gene assigned.

rubber biosynthesis
- ipdp + Farnesyldiphosphate => PPi + trans,trans,cis-Geranylgeranyl diphosphate in the cytosol. Farnesyl diphosphate:Isopentenyl diphosphate farnesyl transferase, no gene assigned.

Nitrogen metabolism
- cbm <=> CO2 + NH3 in the cytosol. carbamate hydro-lyase, no gene assigned.

gallate degradation II
- H2O + 4-Carboxy-2-hydroxy-cis,cis-muconate => 4-Carboxy-4-hydroxy-2-oxoadipate in the cytosol. rxn03050, no gene assigned.